Metabolic pathways - Mixta intestinalis (part 3 of 9)
KEGG pathway mint01100
Organism: Mixta intestinalis (Prokaryotes > Bacteria > Enterobacteria > Mixta)
Derived from the reference map by orthology, which does not show that the pathway is active here.

Menaquinone biosynthesis, chorismate (+ polyprenyl-PP) => menaquinol (module M00116, complete in this genome):
(9) Demethylmenaquinol <=> Menaquinol. Demethylmenaquinol + S-Adenosyl-L-methionine <=> Menaquinol + S-Adenosyl-L-homocysteine (R09736, EC 2.1.1.163). Catalysed by demethylmenaquinone methyltransferase / 2-methoxy-6-polyprenyl-1,4-benzoquinol methylase: ubiE_1 (C7M51_03168).

Ubiquinone biosynthesis, prokaryotes, chorismate (+ polyprenyl-PP) => ubiquinol (module M00117, complete in this genome):
(1) Chorismate <=> 4-Hydroxybenzoate. 4-Hydroxybenzoate + Pyruvate <=> Chorismate (R01302, EC 4.1.3.40). Catalysed by chorismate lyase: ubiC (C7M51_03090).
(2) 4-Hydroxybenzoate + all-trans-Polyprenyl diphosphate <=> 4-Hydroxy-3-polyprenylbenzoate. all-trans-Polyprenyl diphosphate + 4-Hydroxybenzoate <=> 4-Hydroxy-3-polyprenylbenzoate + Diphosphate (R05000, EC 2.5.1.39). Catalysed by 4-hydroxybenzoate polyprenyltransferase: ubiA (C7M51_03089).
(3) 4-Hydroxy-3-polyprenylbenzoate <=> 2-Polyprenylphenol. 2-Polyprenylphenol + CO2 <=> 4-Hydroxy-3-polyprenylbenzoate (R04985, EC 4.1.1.98). Catalysed by 4-hydroxy-3-polyprenylbenzoate decarboxylase: ubiD (C7M51_03160); flavin prenyltransferase: ubiX (C7M51_02120).
(4) 2-Polyprenylphenol <=> 2-Polyprenyl-6-hydroxyphenol. 2-Polyprenylphenol + NADPH + H+ + Oxygen <=> 2-Polyprenyl-6-hydroxyphenol + NADP+ + H2O (R08768, EC 1.14.13.240). Catalysed by 2-polyprenylphenol 6-hydroxylase: ubiI (C7M51_02622).
(5) 2-Polyprenyl-6-hydroxyphenol <=> 2-Polyprenyl-6-methoxyphenol. 2-Polyprenyl-6-hydroxyphenol + S-Adenosyl-L-methionine <=> 2-Polyprenyl-6-methoxyphenol + S-Adenosyl-L-homocysteine (R08769, EC 2.1.1.222). Catalysed by 2-polyprenyl-6-hydroxyphenyl methylase / 3-demethylubiquinone-9 3-methyltransferase: ubiG (C7M51_02052).
(6) 2-Polyprenyl-6-methoxyphenol <=> 2-Methoxy-6-all-trans-polyprenyl-1,4-benzoquinol. 2-Polyprenyl-6-methoxyphenol + Oxygen <=> 2-Methoxy-6-all-trans-polyprenyl-1,4-benzoquinol + H2O (R12658, EC 1.14.13.-). Catalysed by 2-octaprenyl-6-methoxyphenol hydroxylase: ubiH (C7M51_02623).
(7) 2-Methoxy-6-all-trans-polyprenyl-1,4-benzoquinol <=> 5-Methoxy-2-methyl-3-(all-trans-polyprenyl)benzene-1,4-diol. S-Adenosyl-L-methionine + 2-Methoxy-6-all-trans-polyprenyl-1,4-benzoquinol <=> S-Adenosyl-L-homocysteine + 5-Methoxy-2-methyl-3-(all-trans-polyprenyl)benzene-1,4-diol (R09737, EC 2.1.1.201). Catalysed by demethylmenaquinone methyltransferase / 2-methoxy-6-polyprenyl-1,4-benzoquinol methylase: ubiE_1.
(8) 5-Methoxy-2-methyl-3-(all-trans-polyprenyl)benzene-1,4-diol <=> 3-Demethylubiquinol. 5-Methoxy-2-methyl-3-(all-trans-polyprenyl)benzene-1,4-diol + Reduced acceptor + Oxygen <=> 3-Demethylubiquinol + Acceptor + H2O (R12067, EC 1.14.99.60). Catalysed by 3-demethoxyubiquinol 3-hydroxylase: ubiF (C7M51_00529).
(9) 3-Demethylubiquinol <=> Ubiquinol. S-Adenosyl-L-methionine + 3-Demethylubiquinol <=> S-Adenosyl-L-homocysteine + Ubiquinol (R12657, EC 2.1.1.64). Catalysed by 2-polyprenyl-6-hydroxyphenyl methylase / 3-demethylubiquinone-9 3-methyltransferase: ubiG.

C5 isoprenoid biosynthesis, non-mevalonate pathway (module M00096, complete in this genome):
(1) D-Glyceraldehyde 3-phosphate + Pyruvate <=> 1-Deoxy-D-xylulose 5-phosphate. Pyruvate + D-Glyceraldehyde 3-phosphate <=> 1-Deoxy-D-xylulose 5-phosphate + CO2 (R05636, EC 2.2.1.7). Catalysed by 1-deoxy-D-xylulose-5-phosphate synthase: dxs_1 (C7M51_00386).
(2) 1-Deoxy-D-xylulose 5-phosphate <=> 2-C-Methyl-D-erythritol 4-phosphate. 2-C-Methyl-D-erythritol 4-phosphate + NADP+ <=> 1-Deoxy-D-xylulose 5-phosphate + NADPH + H+ (R05688, EC 1.1.1.267). Catalysed by 1-deoxy-D-xylulose-5-phosphate reductoisomerase: dxr (C7M51_00134).
(3) 2-C-Methyl-D-erythritol 4-phosphate <=> 4-(Cytidine 5'-diphospho)-2-C-methyl-D-erythritol. 2-C-Methyl-D-erythritol 4-phosphate + CTP <=> 4-(Cytidine 5'-diphospho)-2-C-methyl-D-erythritol + Diphosphate (R05633, EC 2.7.7.60). Catalysed by 2-C-methyl-D-erythritol 4-phosphate cytidylyltransferase: ispD (C7M51_02526).
(4) 4-(Cytidine 5'-diphospho)-2-C-methyl-D-erythritol <=> 2-Phospho-4-(cytidine 5'-diphospho)-2-C-methyl-D-erythritol. 4-(Cytidine 5'-diphospho)-2-C-methyl-D-erythritol + ATP <=> 2-Phospho-4-(cytidine 5'-diphospho)-2-C-methyl-D-erythritol + ADP (R05634, EC 2.7.1.148). Catalysed by 4-diphosphocytidyl-2-C-methyl-D-erythritol kinase: ispE (C7M51_01089).
(5) 2-Phospho-4-(cytidine 5'-diphospho)-2-C-methyl-D-erythritol <=> 2-C-Methyl-D-erythritol 2,4-cyclodiphosphate. 2-Phospho-4-(cytidine 5'-diphospho)-2-C-methyl-D-erythritol <=> 2-C-Methyl-D-erythritol 2,4-cyclodiphosphate + CMP (R05637, EC 4.6.1.12). Catalysed by 2-C-methyl-D-erythritol 2,4-cyclodiphosphate synthase: ispF_1 (C7M51_02524).
(6) 2-C-Methyl-D-erythritol 2,4-cyclodiphosphate <=> 1-Hydroxy-2-methyl-2-butenyl 4-diphosphate. 2-C-Methyl-D-erythritol 2,4-cyclodiphosphate + 2 Reduced ferredoxin <=> 1-Hydroxy-2-methyl-2-butenyl 4-diphosphate + H2O + 2 Oxidized ferredoxin (R08689, EC 1.17.7.1). Catalysed by (E)-4-hydroxy-3-methylbut-2-enyl-diphosphate synthase: ispG (C7M51_02347). Alternatively: 1-Hydroxy-2-methyl-2-butenyl 4-diphosphate + H2O + Oxidized flavodoxin <=> 2-C-Methyl-D-erythritol 2,4-cyclodiphosphate + Reduced flavodoxin (R10859, EC 1.17.7.3). Catalysed by (E)-4-hydroxy-3-methylbut-2-enyl-diphosphate synthase: ispG.
(7) 1-Hydroxy-2-methyl-2-butenyl 4-diphosphate <=> Isopentenyl diphosphate. 1-Hydroxy-2-methyl-2-butenyl 4-diphosphate + 2 Reduced ferredoxin + 2 H+ <=> Isopentenyl diphosphate + 2 Oxidized ferredoxin + H2O (R05884, EC 1.17.7.4). Catalysed by 4-hydroxy-3-methylbut-2-en-1-yl diphosphate reductase: ispH (C7M51_04332).
(8) Isopentenyl diphosphate <=> Dimethylallyl diphosphate (R01123, EC 5.3.3.2). Catalysed by isopentenyl-diphosphate Delta-isomerase: idi (C7M51_00653), fni (C7M51_04206).

Thiamine biosynthesis, prokaryotes, AIR (+ DXP/tyrosine) => TMP/TPP (module M00127, complete in this genome):
(1) Sulfur-carrier protein <=> Adenylyl-[sulfur-carrier protein]. Sulfur-carrier protein + ATP <=> Adenylyl-[sulfur-carrier protein] + Diphosphate (R07459, EC 2.7.7.73). Catalysed by sulfur carrier protein ThiS adenylyltransferase: thiF (C7M51_03123).
(2) Adenylyl-[sulfur-carrier protein] <=> Thiocarboxy-[sulfur-carrier protein]. [Enzyme]-S-sulfanylcysteine + Adenylyl-[sulfur-carrier protein] + Reduced acceptor <=> AMP + Thiocarboxy-[sulfur-carrier protein] + [Enzyme]-cysteine + Acceptor (R07461, EC 2.8.1.4). Catalysed by tRNA uracil 4-sulfurtransferase: thiI (C7M51_00389).
(3) New starting compound: L-Tyrosine <=> Iminoglycine. L-Tyrosine + S-Adenosyl-L-methionine + Reduced acceptor <=> Iminoglycine + 4-Cresol + 5'-Deoxyadenosine + L-Methionine + Acceptor (R10246, EC 4.1.99.19). Catalysed by 2-iminoacetate synthase: thiH (C7M51_03126).
(4) 1-Deoxy-D-xylulose 5-phosphate + Iminoglycine + Thiocarboxy-[sulfur-carrier protein] <=> 2-[(2R,5Z)-2-Carboxy-4-methylthiazol-5(2H)-ylidene]ethyl phosphate. 1-Deoxy-D-xylulose 5-phosphate + Iminoglycine + Thiocarboxy-[sulfur-carrier protein] <=> 2-[(2R,5Z)-2-Carboxy-4-methylthiazol-5(2H)-ylidene]ethyl phosphate + Sulfur-carrier protein + 2 H2O (R10247, EC 2.8.1.10). Catalysed by thiazole synthase: thiG (C7M51_03125).
(5) 2-[(2R,5Z)-2-Carboxy-4-methylthiazol-5(2H)-ylidene]ethyl phosphate <=> 2-(2-Carboxy-4-methylthiazol-5-yl)ethyl phosphate. Reaction R09977. No gene is listed for this step.
(6) New starting compound: Aminoimidazole ribotide <=> 4-Amino-2-methyl-5-(phosphooxymethyl)pyrimidine. Aminoimidazole ribotide + S-Adenosyl-L-methionine <=> 4-Amino-2-methyl-5-(phosphooxymethyl)pyrimidine + 5'-Deoxyadenosine + L-Methionine + Formate + CO (R03472, EC 4.1.99.17). Catalysed by phosphomethylpyrimidine synthase: thiC (C7M51_03121).
(7) 4-Amino-2-methyl-5-(phosphooxymethyl)pyrimidine <=> 4-Amino-5-hydroxymethyl-2-methylpyrimidine diphosphate. ATP + 4-Amino-2-methyl-5-(phosphooxymethyl)pyrimidine <=> ADP + 4-Amino-5-hydroxymethyl-2-methylpyrimidine diphosphate (R04509, EC 2.7.4.7). Catalysed by hydroxymethylpyrimidine/phosphomethylpyrimidine kinase: thiD (C7M51_01912).
(8) 4-Amino-5-hydroxymethyl-2-methylpyrimidine diphosphate + 2-(2-Carboxy-4-methylthiazol-5-yl)ethyl phosphate <=> Thiamin monophosphate. 4-Amino-5-hydroxymethyl-2-methylpyrimidine diphosphate + 2-(2-Carboxy-4-methylthiazol-5-yl)ethyl phosphate <=> Thiamin monophosphate + Diphosphate + CO2 (R10712, EC 2.5.1.3). Catalysed by thiamine-phosphate pyrophosphorylase: thiE (C7M51_03122).
(9) Thiamin monophosphate <=> Thiamin diphosphate. ATP + Thiamin monophosphate <=> ADP + Thiamin diphosphate (R00617, EC 2.7.4.16). Catalysed by thiamine-monophosphate kinase: thiL (C7M51_00383).

Deoxyribonucleotide biosynthesis, ADP/GDP/CDP/UDP => dATP/dGTP/dCTP/dUTP (module M00053, complete in this genome):
(1) ADP <=> dADP. dADP + Thioredoxin disulfide + H2O <=> Thioredoxin + ADP (R02017, EC 1.17.4.1). Catalysed by ribonucleoside-diphosphate reductase alpha chain: nrdA (C7M51_02059); ribonucleoside-diphosphate reductase beta chain: nrdB (C7M51_02060).
(2) dADP <=> dATP. ATP + dADP <=> ADP + dATP (R01137, EC 2.7.4.6). Catalysed by nucleoside-diphosphate kinase: ndk (C7M51_02351).
(3) New starting compound: GDP <=> dGDP. dGDP + Thioredoxin disulfide + H2O <=> GDP + Thioredoxin (R02019, EC 1.17.4.1). Catalysed by ribonucleoside-diphosphate reductase alpha chain: nrdA; ribonucleoside-diphosphate reductase beta chain: nrdB.
(4) dGDP <=> dGTP. ATP + dGDP <=> ADP + dGTP (R01857, EC 2.7.4.6). Catalysed by nucleoside-diphosphate kinase: ndk.
(5) New starting compound: CDP <=> dCDP. dCDP + Thioredoxin disulfide + H2O <=> Thioredoxin + CDP (R02024, EC 1.17.4.1). Catalysed by ribonucleoside-diphosphate reductase alpha chain: nrdA; ribonucleoside-diphosphate reductase beta chain: nrdB.
(6) dCDP <=> dCTP. ATP + dCDP <=> ADP + dCTP (R02326, EC 2.7.4.6). Catalysed by nucleoside-diphosphate kinase: ndk.
(7) New starting compound: UDP <=> dUDP. dUDP + Thioredoxin disulfide + H2O <=> Thioredoxin + UDP (R02018, EC 1.17.4.1). Catalysed by ribonucleoside-diphosphate reductase alpha chain: nrdA; ribonucleoside-diphosphate reductase beta chain: nrdB.
(8) dUDP <=> dUTP. ATP + dUDP <=> ADP + dUTP (R02331, EC 2.7.4.6). Catalysed by nucleoside-diphosphate kinase: ndk.

Gluconeogenesis, oxaloacetate => fructose-6P (module M00003, complete in this genome):
(1) Oxaloacetate <=> Phosphoenolpyruvate. ATP + Oxaloacetate <=> ADP + Phosphoenolpyruvate + CO2 (R00341, EC 4.1.1.49). Catalysed by phosphoenolpyruvate carboxykinase (ATP): pckA (C7M51_03847).
(2) Phosphoenolpyruvate <=> 2-Phospho-D-glycerate. Reaction R00658 (eno), as in step 9 of module M00001.
(3) 2-Phospho-D-glycerate <=> 3-Phospho-D-glycerate. Reaction R01518 (gpmA, pspB_2), as in step 8 of module M00001.
(4) 3-Phospho-D-glycerate <=> 3-Phospho-D-glyceroyl phosphate. Reaction R01512 (pgk), as in step 7 of module M00001.
(5) 3-Phospho-D-glyceroyl phosphate <=> D-Glyceraldehyde 3-phosphate. Reaction R01061 (gapA), as in step 6 of module M00001.
(6) D-Glyceraldehyde 3-phosphate <=> Glycerone phosphate. Reaction R01015 (tpiA), as in step 5 of module M00001.
(7) Glycerone phosphate + D-Glyceraldehyde 3-phosphate <=> D-Fructose 1,6-bisphosphate. Reaction R01068 (fbaA, lsrF_1), as in step 4 of module M00001.
(8) D-Fructose 1,6-bisphosphate <=> D-Fructose 6-phosphate. D-Fructose 1,6-bisphosphate + H2O <=> D-Fructose 6-phosphate + Orthophosphate (R00762, EC 3.1.3.11). Catalysed by fructose-1,6-bisphosphatase II: glpX (C7M51_03277); fructose-1,6-bisphosphatase I: fbp (C7M51_02855).

Siroheme biosynthesis, glutamyl-tRNA => siroheme (module M00846, complete in this genome):
(1) L-Glutamyl-tRNA(Glu) <=> (S)-4-Amino-5-oxopentanoate. Reaction R04109 (hemA), as in step 2 of module M00121.
(2) (S)-4-Amino-5-oxopentanoate <=> 5-Aminolevulinate. Reaction R02272 (hemL), as in step 3 of module M00121.
(3) 5-Aminolevulinate <=> Porphobilinogen. Reaction R00036 (hemB), as in step 4 of module M00121.
(4) Porphobilinogen <=> Hydroxymethylbilane. Reaction R00084 (hemC), as in step 5 of module M00121.
(5) Hydroxymethylbilane <=> Uroporphyrinogen III. Reaction R03165 (hemD), as in step 6 of module M00121.
(6) Uroporphyrinogen III <=> Precorrin 2. 2 S-Adenosyl-L-methionine + Uroporphyrinogen III <=> 2 S-Adenosyl-L-homocysteine + Precorrin 2 (R03194, EC 2.1.1.107). Catalysed by uroporphyrin-III C-methyltransferase / precorrin-2 dehydrogenase / sirohydrochlorin ferrochelatase: cysG_1 (C7M51_02532), cysG_2 (C7M51_03866); uroporphyrin-III C-methyltransferase: hemX (C7M51_03201).
(7) Precorrin 2 <=> Sirohydrochlorin. Precorrin 2 + NAD+ <=> Sirohydrochlorin + NADH + H+ (R03947, EC 1.3.1.76). Catalysed by uroporphyrin-III C-methyltransferase / precorrin-2 dehydrogenase / sirohydrochlorin ferrochelatase: cysG_1, cysG_2.
(8) Sirohydrochlorin <=> Siroheme. Siroheme + 2 H+ <=> Fe2+ + Sirohydrochlorin (R02864, EC 4.99.1.4). Catalysed by uroporphyrin-III C-methyltransferase / precorrin-2 dehydrogenase / sirohydrochlorin ferrochelatase: cysG_1, cysG_2.

Ubiquinone biosynthesis, O2-independent, prokaryotes, chorismate (+ polyprenyl-PP) => ubiquinol (module M00989, complete in this genome):
(1) Chorismate <=> 4-Hydroxybenzoate. Reaction R01302 (ubiC), as in step 1 of module M00117.
(2) 4-Hydroxybenzoate + all-trans-Polyprenyl diphosphate <=> 4-Hydroxy-3-polyprenylbenzoate. Reaction R05000 (ubiA), as in step 2 of module M00117.
(3) 4-Hydroxy-3-polyprenylbenzoate <=> 2-Polyprenylphenol. Reaction R04985 (ubiD, ubiX), as in step 3 of module M00117.
(4) 2-Polyprenylphenol <=> 2-Polyprenyl-6-hydroxyphenol. 2-Polyprenylphenol + Prephenate + Acceptor <=> 2-Polyprenyl-6-hydroxyphenol + Phenylpyruvate + CO2 + Reduced acceptor (R13439, EC 1.97.1.15). Catalysed by 2-(all-trans-polyprenyl)phenol 6-hydroxylase (prephenate) UbiU: yhbU (C7M51_04070); 2-(all-trans-polyprenyl)phenol 6-hydroxylase (prephenate) UbiV: C7M51_04069.
(5) 2-Polyprenyl-6-hydroxyphenol <=> 2-Polyprenyl-6-methoxyphenol. Reaction R08769 (ubiG), as in step 5 of module M00117.
(6) 2-Polyprenyl-6-methoxyphenol <=> 2-Methoxy-6-all-trans-polyprenyl-1,4-benzoquinol. 2-Polyprenyl-6-methoxyphenol + Prephenate + Acceptor <=> 2-Methoxy-6-all-trans-polyprenyl-1,4-benzoquinol + Phenylpyruvate + CO2 + Reduced acceptor (R13440, EC 1.97.1.15). Catalysed by 2-(all-trans-polyprenyl)phenol 6-hydroxylase (prephenate) UbiU: yhbU; 2-(all-trans-polyprenyl)phenol 6-hydroxylase (prephenate) UbiV: C7M51_04069.
(7) 2-Methoxy-6-all-trans-polyprenyl-1,4-benzoquinol <=> 5-Methoxy-2-methyl-3-(all-trans-polyprenyl)benzene-1,4-diol. Reaction R09737 (ubiE_1), as in step 7 of module M00117.
(8) 5-Methoxy-2-methyl-3-(all-trans-polyprenyl)benzene-1,4-diol <=> 3-Demethylubiquinol. 5-Methoxy-2-methyl-3-(all-trans-polyprenyl)benzene-1,4-diol + Prephenate + Acceptor <=> 3-Demethylubiquinol + Phenylpyruvate + CO2 + Reduced acceptor (R13441, EC 1.97.1.15). Catalysed by 2-(all-trans-polyprenyl)phenol 6-hydroxylase (prephenate) UbiU: yhbU; 2-(all-trans-polyprenyl)phenol 6-hydroxylase (prephenate) UbiV: C7M51_04069.
(9) 3-Demethylubiquinol <=> Ubiquinol. Reaction R12657 (ubiG), as in step 9 of module M00117.

PreQ1 biosynthesis, GTP => 7-Aminomethyl-7-deazaguanine (module M00988, complete in this genome):
(1) GTP <=> Formamidopyrimidine nucleoside triphosphate. Reaction R00428 (folE), as in step 1 of module M00126.
(2) Formamidopyrimidine nucleoside triphosphate <=> 2,5-Diaminopyrimidine nucleoside triphosphate. Reaction R05046 (folE), as in step 2 of module M00126.
(3) 2,5-Diaminopyrimidine nucleoside triphosphate <=> 2,5-Diamino-6-(5'-triphosphoryl-3',4'-trihydroxy-2'-oxopentyl)-amino-4-oxopyrimidine. Reaction R05048 (folE), as in step 3 of module M00126.
(4) 2,5-Diamino-6-(5'-triphosphoryl-3',4'-trihydroxy-2'-oxopentyl)-amino-4-oxopyrimidine <=> 7,8-Dihydroneopterin 3'-triphosphate. Reaction R04639 (folE), as in step 4 of module M00126.
(5) 7,8-Dihydroneopterin 3'-triphosphate <=> 6-Carboxy-5,6,7,8-tetrahydropterin. 7,8-Dihydroneopterin 3'-triphosphate + H2O <=> 6-Carboxy-5,6,7,8-tetrahydropterin + Acetaldehyde + Triphosphate (R09959, EC 4.1.2.50). Catalysed by 6-pyruvoyltetrahydropterin/6-carboxytetrahydropterin synthase: queD (C7M51_02538).
(6) 6-Carboxy-5,6,7,8-tetrahydropterin <=> 7-Carboxy-7-carbaguanine. 6-Carboxy-5,6,7,8-tetrahydropterin <=> 7-Carboxy-7-carbaguanine + Ammonia (R10002, EC 4.3.99.3). Catalysed by 7-carboxy-7-deazaguanine synthase: queE (C7M51_02540).
(7) 7-Carboxy-7-carbaguanine <=> 7-Cyano-7-carbaguanine. 2 ATP + Ammonia + 7-Carboxy-7-carbaguanine <=> 2 AMP + 2 Diphosphate + 7-Cyano-7-carbaguanine (R09978, EC 6.3.4.20). Catalysed by 7-cyano-7-deazaguanine synthase: queC (C7M51_00414).
(8) 7-Cyano-7-carbaguanine <=> 7-Aminomethyl-7-carbaguanine. 7-Aminomethyl-7-carbaguanine + 2 NADP+ <=> 7-Cyano-7-carbaguanine + 2 NADPH + 2 H+ (R07605, EC 1.7.1.13). Catalysed by 7-cyano-7-deazaguanine reductase: queF (C7M51_02558).

Shikimate pathway, phosphoenolpyruvate + erythrose-4P => chorismate (module M00022, complete in this genome):
(1) Phosphoenolpyruvate + D-Erythrose 4-phosphate <=> 2-Dehydro-3-deoxy-D-arabino-heptonate 7-phosphate. Phosphoenolpyruvate + D-Erythrose 4-phosphate + H2O <=> 2-Dehydro-3-deoxy-D-arabino-heptonate 7-phosphate + Orthophosphate (R01826, EC 2.5.1.54). Catalysed by 3-deoxy-7-phosphoheptulonate synthase: aroG (C7M51_00596), aroH (C7M51_01156), aroF (C7M51_02490).
(2) 2-Dehydro-3-deoxy-D-arabino-heptonate 7-phosphate <=> 3-Dehydroquinate. 2-Dehydro-3-deoxy-D-arabino-heptonate 7-phosphate <=> 3-Dehydroquinate + Orthophosphate (R03083, EC 4.2.3.4). Catalysed by 3-dehydroquinate synthase: aroB (C7M51_03860).
(3) 3-Dehydroquinate <=> 3-Dehydroshikimate. 3-Dehydroquinate <=> 3-Dehydroshikimate + H2O (R03084, EC 4.2.1.10). Catalysed by 3-dehydroquinate dehydratase II: aroQ (C7M51_03971).
(4) 3-Dehydroshikimate <=> Shikimate. Shikimate + NADP+ <=> 3-Dehydroshikimate + NADPH + H+ (R02413, EC 1.1.1.25). Catalysed by shikimate dehydrogenase: aroE (C7M51_03948).
(5) Shikimate <=> Shikimate 3-phosphate. ATP + Shikimate <=> ADP + Shikimate 3-phosphate (R02412, EC 2.7.1.71). Catalysed by shikimate kinase: aroL (C7M51_00356), aroK (C7M51_03859).
(6) Shikimate 3-phosphate <=> 5-O-(1-Carboxyvinyl)-3-phosphoshikimate. Phosphoenolpyruvate + Shikimate 3-phosphate <=> Orthophosphate + 5-O-(1-Carboxyvinyl)-3-phosphoshikimate (R03460, EC 2.5.1.19). Catalysed by 3-phosphoshikimate 1-carboxyvinyltransferase: aroA (C7M51_00746).
(7) 5-O-(1-Carboxyvinyl)-3-phosphoshikimate <=> Chorismate. 5-O-(1-Carboxyvinyl)-3-phosphoshikimate <=> Chorismate + Orthophosphate (R01714, EC 4.2.3.5). Catalysed by chorismate synthase: aroC (C7M51_02143).

NAD biosynthesis, aspartate => quinolinate => NAD (module M00115, complete in this genome):
(1) L-Aspartate <=> Iminoaspartate. L-Aspartate + Oxygen <=> Iminoaspartate + Hydrogen peroxide (R00481, EC 1.4.3.16). Catalysed by L-aspartate oxidase: nadB (C7M51_02395). Alternatively: L-Aspartate + NAD+ <=> Iminoaspartate + NADH + H+ (R07410, EC 1.4.1.21). Catalysed by aspartate dehydrogenase: nadX (C7M51_02642). Alternatively: L-Aspartate + NADP+ <=> Iminoaspartate + NADPH + H+ (R07407, EC 1.4.1.21). Catalysed by aspartate dehydrogenase: nadX.
(2) Iminoaspartate <=> Quinolinate. Quinolinate + 2 H2O + Orthophosphate <=> Iminoaspartate + Glycerone phosphate (R04292, EC 2.5.1.72). Catalysed by quinolinate synthase: nadA (C7M51_00590).
(3) Quinolinate <=> Nicotinate D-ribonucleotide. Nicotinate D-ribonucleotide + Diphosphate + CO2 <=> Quinolinate + 5-Phospho-alpha-D-ribose 1-diphosphate (R03348, EC 2.4.2.19). Catalysed by nicotinate-nucleotide pyrophosphorylase (carboxylating): nadC (C7M51_00043).
(4) Nicotinate D-ribonucleotide <=> Deamino-NAD+. ATP + Nicotinate D-ribonucleotide <=> Diphosphate + Deamino-NAD+ (R03005, EC 2.7.7.1, 2.7.7.18). Catalysed by nicotinate-nucleotide adenylyltransferase: nadD (C7M51_00515); HTH-type transcriptional regulator, transcriptional repressor of NAD biosynthesis genes: nadR (C7M51_04298).
(5) Deamino-NAD+ <=> NAD+. ATP + Deamino-NAD+ + Ammonia <=> AMP + Diphosphate + NAD+ (R00189, EC 6.3.1.5). Catalysed by NAD+ synthase: nadE (C7M51_01120).

Pyridoxal phosphate biosynthesis, erythrose-4P => pyridoxal-P (module M00124, complete in this genome):
(1) D-Erythrose 4-phosphate <=> 4-Phospho-D-erythronate. D-Erythrose 4-phosphate + NAD+ + H2O <=> 4-Phospho-D-erythronate + NADH + H+ (R01825, EC 1.2.1.72). Catalysed by D-erythrose 4-phosphate dehydrogenase: epd (C7M51_02636).
(2) 4-Phospho-D-erythronate <=> 2-Oxo-3-hydroxy-4-phosphobutanoate. 4-Phospho-D-erythronate + NAD+ <=> 2-Oxo-3-hydroxy-4-phosphobutanoate + NADH + H+ (R04210, EC 1.1.1.290). Catalysed by erythronate-4-phosphate dehydrogenase: pdxB (C7M51_02132).
(3) 2-Oxo-3-hydroxy-4-phosphobutanoate <=> O-Phospho-4-hydroxy-L-threonine. O-Phospho-4-hydroxy-L-threonine + 2-Oxoglutarate <=> 2-Oxo-3-hydroxy-4-phosphobutanoate + L-Glutamate (R05085, EC 2.6.1.52). Catalysed by phosphoserine aminotransferase: serC (C7M51_00745).
(4) O-Phospho-4-hydroxy-L-threonine <=> 2-Amino-3-oxo-4-phosphonooxybutyrate. O-Phospho-4-hydroxy-L-threonine + NAD+ <=> 2-Amino-3-oxo-4-phosphonooxybutyrate + NADH + H+ (R05681, EC 1.1.1.262). Catalysed by 4-hydroxythreonine-4-phosphate dehydrogenase: pdxA (C7M51_04343).
(5) 2-Amino-3-oxo-4-phosphonooxybutyrate <=> 3-Amino-2-oxopropyl phosphate. 2-Amino-3-oxo-4-phosphonooxybutyrate <=> 3-Amino-2-oxopropyl phosphate + CO2 (R07406, EC 1.1.1.262). Catalysed by 4-hydroxythreonine-4-phosphate dehydrogenase: pdxA.
(6) 3-Amino-2-oxopropyl phosphate <=> Pyridoxine phosphate. 3-Amino-2-oxopropyl phosphate + 1-Deoxy-D-xylulose 5-phosphate <=> Pyridoxine phosphate + Orthophosphate + 2 H2O (R05838, EC 2.6.99.2). Catalysed by pyridoxine 5-phosphate synthase: pdxJ (C7M51_02385).
(7) Pyridoxine phosphate <=> Pyridoxal phosphate. Pyridoxine phosphate + Oxygen <=> Hydrogen peroxide + Pyridoxal phosphate (R00278, EC 1.4.3.5). Catalysed by pyridoxamine 5'-phosphate oxidase: pdxH (C7M51_01193).

UDP-MurNAc biosynthesis, Fru-6P => UDP-MurNAc (module M00995, complete in this genome):
(1) D-Fructose 6-phosphate <=> D-Glucosamine 6-phosphate. L-Glutamine + D-Fructose 6-phosphate <=> L-Glutamate + D-Glucosamine 6-phosphate (R00768, EC 2.6.1.16). Catalysed by glutamine---fructose-6-phosphate transaminase (isomerizing): glmS_1 (C7M51_03481).
(2) D-Glucosamine 6-phosphate <=> alpha-D-Glucosamine 1-phosphate. alpha-D-Glucosamine 1-phosphate <=> D-Glucosamine 6-phosphate (R02060, EC 5.4.2.10). Catalysed by phosphoglucosamine mutase: glmM (C7M51_04049).
(3) alpha-D-Glucosamine 1-phosphate <=> N-Acetyl-alpha-D-glucosamine 1-phosphate. Acetyl-CoA + alpha-D-Glucosamine 1-phosphate <=> CoA + N-Acetyl-alpha-D-glucosamine 1-phosphate (R05332, EC 2.3.1.157). Catalysed by bifunctional UDP-N-acetylglucosamine pyrophosphorylase / glucosamine-1-phosphate N-acetyltransferase: glmU (C7M51_03480).
(4) N-Acetyl-alpha-D-glucosamine 1-phosphate <=> UDP-N-acetyl-alpha-D-glucosamine. UTP + N-Acetyl-alpha-D-glucosamine 1-phosphate <=> Diphosphate + UDP-N-acetyl-alpha-D-glucosamine (R00416, EC 2.7.7.23). Catalysed by bifunctional UDP-N-acetylglucosamine pyrophosphorylase / glucosamine-1-phosphate N-acetyltransferase: glmU.
(5) UDP-N-acetyl-alpha-D-glucosamine <=> UDP-N-acetyl-3-(1-carboxyvinyl)-D-glucosamine. Phosphoenolpyruvate + UDP-N-acetyl-alpha-D-glucosamine <=> UDP-N-acetyl-3-(1-carboxyvinyl)-D-glucosamine + Orthophosphate (R00660, EC 2.5.1.7). Catalysed by UDP-N-acetylglucosamine 1-carboxyvinyltransferase: murA (C7M51_04033).
(6) UDP-N-acetyl-3-(1-carboxyvinyl)-D-glucosamine <=> UDP-N-acetylmuramate. UDP-N-acetylmuramate + NAD+ <=> UDP-N-acetyl-3-(1-carboxyvinyl)-D-glucosamine + NADH + H+ (R03191, EC 1.3.1.98). Catalysed by UDP-N-acetylmuramate dehydrogenase: murB (C7M51_03148). Alternatively: UDP-N-acetylmuramate + NADP+ <=> UDP-N-acetyl-3-(1-carboxyvinyl)-D-glucosamine + NADPH + H+ (R03192, EC 1.3.1.98). Catalysed by UDP-N-acetylmuramate dehydrogenase: murB.

Tryptophan biosynthesis, chorismate => tryptophan (module M00023, complete in this genome):
(1) Chorismate <=> Anthranilate. Chorismate + Ammonia <=> Anthranilate + Pyruvate + H2O (R00985, EC 4.1.3.27). Catalysed by anthranilate synthase component I: trpE (C7M51_01436); anthranilate synthase component II: trpG (C7M51_01437). Alternatively: Chorismate + L-Glutamine <=> Anthranilate + Pyruvate + L-Glutamate (R00986, EC 4.1.3.27). Catalysed by anthranilate synthase component I: trpE; anthranilate synthase component II: trpG.
(2) Anthranilate <=> N-(5-Phospho-D-ribosyl)anthranilate. N-(5-Phospho-D-ribosyl)anthranilate + Diphosphate <=> Anthranilate + 5-Phospho-alpha-D-ribose 1-diphosphate (R01073, EC 2.4.2.18). Catalysed by anthranilate phosphoribosyltransferase: trpGD (C7M51_01438).
(3) N-(5-Phospho-D-ribosyl)anthranilate <=> 1-(2-Carboxyphenylamino)-1-deoxy-D-ribulose 5-phosphate (R03509, EC 5.3.1.24). Catalysed by indole-3-glycerol phosphate synthase / phosphoribosylanthranilate isomerase: trpC_2 (C7M51_01440).
(4) 1-(2-Carboxyphenylamino)-1-deoxy-D-ribulose 5-phosphate <=> Indoleglycerol phosphate. 1-(2-Carboxyphenylamino)-1-deoxy-D-ribulose 5-phosphate <=> Indoleglycerol phosphate + CO2 + H2O (R03508, EC 4.1.1.48). Catalysed by indole-3-glycerol phosphate synthase / phosphoribosylanthranilate isomerase: trpC_2.
(5) Indoleglycerol phosphate <=> L-Tryptophan. L-Serine + Indoleglycerol phosphate <=> L-Tryptophan + D-Glyceraldehyde 3-phosphate + H2O (R02722, EC 4.2.1.20). Catalysed by tryptophan synthase alpha chain: trpA (C7M51_01442); tryptophan synthase beta chain: trpB (C7M51_01441).

De novo pyrimidine biosynthesis, glutamine (+ PRPP) => UMP (module M00051, complete in this genome):
(1) L-Glutamine <=> Carbamoyl phosphate. 2 ATP + L-Glutamine + HCO3- + H2O <=> 2 ADP + Orthophosphate + L-Glutamate + Carbamoyl phosphate (R00575, EC 6.3.5.5). Catalysed by carbamoyl-phosphate synthase large subunit: carB (C7M51_04336); carbamoyl-phosphate synthase small subunit: carA (C7M51_04335).
(2) Carbamoyl phosphate <=> N-Carbamoyl-L-aspartate. Carbamoyl phosphate + L-Aspartate <=> Orthophosphate + N-Carbamoyl-L-aspartate (R01397, EC 2.1.3.2). Catalysed by aspartate carbamoyltransferase catalytic subunit: pyrB (C7M51_04087); aspartate carbamoyltransferase regulatory subunit: pyrI (C7M51_04086).
(3) N-Carbamoyl-L-aspartate <=> (S)-Dihydroorotate. (S)-Dihydroorotate + H2O <=> N-Carbamoyl-L-aspartate (R01993, EC 3.5.2.3). Catalysed by dihydroorotase: pyrC (C7M51_00872), C7M51_02845, C7M51_03009.
(4) (S)-Dihydroorotate <=> Orotate. (S)-Dihydroorotate + Quinone <=> Orotate + Hydroquinone (R01868, EC 1.3.5.2). Catalysed by dihydroorotate dehydrogenase: pyrD (C7M51_00779).
(5) Orotate + 5-Phospho-alpha-D-ribose 1-diphosphate <=> Orotidine 5'-phosphate. Orotidine 5'-phosphate + Diphosphate <=> Orotate + 5-Phospho-alpha-D-ribose 1-diphosphate (R01870, EC 2.4.2.10). Catalysed by orotate phosphoribosyltransferase: pyrE (C7M51_03407).
(6) Orotidine 5'-phosphate <=> UMP. Orotidine 5'-phosphate <=> UMP + CO2 (R00965, EC 4.1.1.23). Catalysed by orotidine-5'-phosphate decarboxylase: pyrF (C7M51_01415).

Lycopene biosynthesis, geranylgeranyl-PP => lycopene (module M00097, complete in this genome):
(1) Geranylgeranyl diphosphate <=> Prephytoene diphosphate. 2 Geranylgeranyl diphosphate <=> Diphosphate + Prephytoene diphosphate (R02065, EC 2.5.1.32). Catalysed by 15-cis-phytoene synthase: crtB (C7M51_04210).
(2) Prephytoene diphosphate <=> 15-cis-Phytoene. Prephytoene diphosphate <=> Diphosphate + 15-cis-Phytoene (R04218, EC 2.5.1.32). Catalysed by 15-cis-phytoene synthase: crtB.
(3) 15-cis-Phytoene <=> 15,9'-dicis-Phytofluene. Reaction R09653. No gene is listed for this step.
(4) 15,9'-dicis-Phytofluene <=> 9,15,9'-tricis-zeta-Carotene. Reaction R09654. No gene is listed for this step.
(5) 9,15,9'-tricis-zeta-Carotene <=> 9,9'-dicis-zeta-Carotene. Reaction R09655. No gene is listed for this step.
(6) 9,9'-dicis-zeta-Carotene <=> 7,9,9'-tricis-Neurosporene. Reaction R09656. No gene is listed for this step.
(7) 7,9,9'-tricis-Neurosporene <=> 7,9,7',9'-tetracis-Lycopene. Reaction R09658. No gene is listed for this step.
(8) 7,9,7',9'-tetracis-Lycopene <=> Lycopene. Reaction R07512. No gene is listed for this step.
(9) From the product of step 2: 15-cis-Phytoene <=> all-trans-Phytofluene. 15-cis-Phytoene + Acceptor <=> all-trans-Phytofluene + Reduced acceptor (R09692, EC 1.3.99.28, 1.3.99.29, 1.3.99.31). Catalysed by phytoene desaturase: crtI (C7M51_04209).
(10) all-trans-Phytofluene <=> all-trans-zeta-Carotene. all-trans-Phytofluene + Acceptor <=> all-trans-zeta-Carotene + Reduced acceptor (R04787, EC 1.3.99.28, 1.3.99.29, 1.3.99.31). Catalysed by phytoene desaturase: crtI.
(11) all-trans-zeta-Carotene <=> all-trans-Neurosporene. all-trans-zeta-Carotene + Reduced acceptor + Oxygen <=> all-trans-Neurosporene + 2 H2O + Acceptor (R04798, EC 1.3.99.26, 1.3.99.28, 1.3.99.31). Catalysed by phytoene desaturase: crtI.
(12) all-trans-Neurosporene <=> Lycopene. all-trans-Neurosporene + Reduced acceptor + Oxygen <=> Lycopene + Acceptor + 2 H2O (R04800, EC 1.3.99.26, 1.3.99.31). Catalysed by phytoene desaturase: crtI.

Trehalose biosynthesis, D-glucose-1P => trehalose (module M00565, complete in this genome):
(1) D-Glucose 1-phosphate <=> ADP-glucose. ATP + D-Glucose 1-phosphate <=> Diphosphate + ADP-glucose (R00948, EC 2.7.7.27). Catalysed by glucose-1-phosphate adenylyltransferase: glgC (C7M51_03801).
(2) ADP-glucose <=> Amylose. ADP-glucose + Amylose <=> ADP + Amylose (R02421, EC 2.4.1.21). Catalysed by starch synthase: glgA (C7M51_03802).
(3) Amylose <=> Starch (R02110, EC 2.4.1.18). Catalysed by 1,4-alpha-glucan branching enzyme: glgB (C7M51_03799).
(4) Starch <=> Maltodextrin. Starch + n H2O <=> (n+1) Maltodextrin (R11261, EC 3.2.1.68). Catalysed by isoamylase: glgX_1 (C7M51_01139).
(5) Maltodextrin <=> 1-alpha-D-[(1->4)-alpha-D-Glucosyl](n-1)-alpha-D-glucopyranoside (R01824, EC 5.4.99.15). Catalysed by (1->4)-alpha-D-glucan 1-alpha-D-glucosylmutase: treY (C7M51_01140).
